Lactobacillus brevis strain Lb1595 (Tjmoutinho/Lactobacillus): Glutathione metabolism
Organism: Levilactobacillus brevis
5 reactions and 6 genes.
The model file names no subsystems; reactions are grouped by the subsystem or pathway that their identifiers have in BiGG, VMH, KEGG or MetaCyc, so a group may be only a fragment of its pathway.

1. L-cysteinylglycine dipeptidase, EC 3.4.11.1, 3.4.11.2, 3.4.11.23
   H2O + Cys-Gly <=> Glycine + L-Cysteine  (cytosol)
   Genes: (1580__SBML_DOT?SBML_DOT__peg_._1448 or 1580__SBML_DOT?SBML_DOT__peg_._2309) or 1580__SBML_DOT?SBML_DOT__peg_._2001

2. L-Glutamate:L-cysteine gamma-ligase (ADP-forming), EC 6.3.2.2
   ATP + L-Glutamate + L-Cysteine => ADP + Phosphate + H+ + gamma-Glutamylcysteine  (cytosol)
   Genes: 1580__SBML_DOT?SBML_DOT__peg_._2463

3. glutathione gamma-glutamylaminopeptidase, EC 2.3.2.2, 3.4.19.13
   L-Glutamate + Cys-Gly => H2O + GSH  (cytosol)

4. Glutathione:hydrogen-peroxide oxidoreductase, EC 1.11.1.9
   H2O2 + 2 GSH => 2 H2O + Oxidized glutathione  (cytosol)
   Genes: 1580__SBML_DOT?SBML_DOT__peg_._1452 or 1580__SBML_DOT?SBML_DOT__peg_._1452

5. Thiosulfate:thiol sulfurtransferase, EC 2.8.1.3
   2 GSH + H2S2O3 <=> H+ + Sulfite + Oxidized glutathione + H2S  (cytosol)
   Genes: 1580__SBML_DOT?SBML_DOT__peg_._118